One subsystem of gapfilled_cpd11416_c0 (C-CoMP-STC/GEM-mit1002), a genome-scale metabolic model of an organism or community that the file does not name: 4 reactions and 2 genes.
The model file names no subsystems; reactions are grouped by the subsystem or pathway that their identifiers have in BiGG, VMH, KEGG or MetaCyc, so a group may be only a fragment of its pathway.

1. Homogentisate:oxygen 1,2-oxidoreductase (decyclizing), EC 1.13.11.5
   O2 + Homogentisate -> H+ + 4-Maleylacetoacetate  (cytosol)
   Genes: 1491

2. 4-Maleylacetoacetate cis-trans-isomerase, EC 5.2.1.2
   4-Maleylacetoacetate <-> Fumarylacetoacetate  (cytosol)

3. 4-fumarylacetoacetate fumarylhydrolase, EC 3.7.1.2
   H+ + Fumarate + Acetoacetate <-> H2O + Fumarylacetoacetate  (cytosol)
   Genes: 1117

4. 4-hydroxyphenylpyruvate carboxy-lyase, EC 4.1.1.80
   H+ + p-hydroxyphenylpyruvate -> CO2 + 4-Hydroxyphenylacetaldehyde  (cytosol)

Subsystem: Tyrosine metabolism